Cardiolipin Biosynthesis CL(13:0/i-17:0/i-20:0/i-21:0) (SMP0198393)

Organism: Homo sapiens
Category: Metabolic

Reactions among these elements
1. Dihydroxyacetone phosphate + NADH => Glycerol 3-phosphate + NAD; catalysed by Glycerol-3-phosphate dehydrogenase [NAD(+)], cytoplasmic (GPD1)

Proteins
Glycerol-3-phosphate dehydrogenase [NAD(+)], cytoplasmic (GPD1, P21695); 1-Acyl-sn-glycerol-3-phosphate acyltransferase epsilon (AGPAT5, Q9NUQ2); Phosphatidate cytidylyltransferase 2 (CDS2, O95674); CDP-diacylglycerol--glycerol-3-phosphate 3-phosphatidyltransferase, mitochondrial (PGS1, Q32NB8); Phosphatidylglycerophosphatase and protein-tyrosine phosphatase 1 (PTPMT1, Q8WUK0); Cardiolipin synthase (CRLS1, Q9UJA2); Glycerol-3-phosphate acyltransferase

Genes in the diagram
GPAM

Metabolites
CDP-DG(i-20:0/i-21:0); Coenzyme A; Cytidine monophosphate; Cytidine triphosphate; Dihydroxyacetone phosphate; Glycerol 3-phosphate; Hydrogen Ion; Isoheptadecanoyl-CoA; NAD; NADH; PG(16:0/16:0); Phosphate; Pyrophosphate; Tridecanoyl-CoA; Water

Summary
Cardiolipin (CL) is an important component of the inner mitochondrial membrane where it constitutes about 20% of the total lipid composition. It is essential for the optimal function of numerous enzymes that are involved in mitochondrial energy metabolism (Wikipedia). Cardiolipin biosynthesis occurs mainly in the mitochondria, but there also exists an alternative synthesis route for CDP-diacylglycerol that takes place in the endoplasmic reticulum. This second route may supplement this pathway. All membrane-localized enzymes are coloured dark green in the image. First, dihydroxyacetone phosphate (or glycerone phosphate) from glycolysis is used by the cytosolic enzyme glycerol-3-phosphate dehydrogenase [NAD(+)] to synthesize sn-glycerol 3-phosphate. Second, the mitochondrial outer membrane enzyme glycerol-3-phosphate acyltransferase esterifies an acyl-group to the sn-1 position of sn-glycerol 3-phosphate to form 1-acyl-sn-glycerol 3-phosphate (lysophosphatidic acid or LPA). Third, the enzyme 1-acyl-sn-glycerol-3-phosphate acyltransferase converts LPA into phosphatidic acid (PA or 1,2-diacyl-sn-glycerol 3-phosphate) by esterifying an acyl-group to the sn-2 position of the glycerol backbone. PA is then transferred to the inner mitochondrial membrane to continue cardiolipin synthesis. Fourth, magnesium-dependent phosphatidate cytidylyltransferase catalyzes the conversion of PA into CDP-diacylglycerol. Fifth, CDP-diacylglycerol--glycerol-3-phosphate 3-phosphatidyltransferase synthesizes phosphatidylglycerophosphate (PGP). Sixth, phosphatidylglycerophosphatase and protein-tyrosine phosphatase dephosphorylates PGP to form phosphatidylglycerol (PG). Last, cardiolipin synthase catalyzes the synthesis of cardiolipin by transferring a phosphatidyl group from a second CDP-diacylglycerol to PG. It requires a divalent metal cation cofactor.

References
PMID 16678169, PMID 21173190, PMID 22409430, PMID 16460752, PMID 24549054, PMID 7772607, PMID 14702039, PMID 17974005